Central Metabolism in an organism or community that the file does not name
Subsystem of SRR9221899.asm1 (Gibbons-Lab/2021_microbiome_course_data), a genome-scale metabolic model of an organism or community that the file does not name. It holds 3 reactions and 2 genes.
The model file names no subsystems; reactions are grouped by the subsystem or pathway that their identifiers have in BiGG, VMH, KEGG or MetaCyc, so a group may be only a fragment of its pathway.

reaction | equation | compartment | EC | gene rule | PMID
13PPDH: 1,3-propanediol dehydrogenase | 3-Hydroxypropanal + H+ + NADH ⇌ 1,3-Propanediol + NAD+ | cytosol | 1.1.1.202 | k79_71_55 | -
INS2D: Inositol 2-dehydrogenase | Myo-Inositol + NAD+ → 2-Inosose + H+ + NADH | cytosol | 1.1.1.18 | - | -
PPDK: Pyruvate,phosphate dikinase. | ATP + Phosphate + Pyruvate → AMP + H+ + Phosphoenolpyruvate + Diphosphate | cytosol | 2.7.9.1 | k79_83_73 | -

Genes: k79_71_55, k79_83_73